One subsystem of AGORA 1.03 Citrobacter freundii ATCC 8090 = MTCC 1658, a genome-scale metabolic model of Citrobacter freundii ATCC 8090 = MTCC 1658: 14 reactions and 19 genes.

reaction | equation | compartment | EC | gene rule | PMID
Erythrose 4-phosphate dehydrogenase | D-Erythrose 4-phosphate + H2O + NAD+ <=> 4-Phospho-D-erythronate + 2 H+ + NADH | cytosol | 1.2.1.72 | 1006003.3.peg.3728 or 1006003.3.peg.3776 or 1006003.3.peg.710 | -
Erythronate 4-phosphate (4per) dehydrogenase | 4-Phospho-D-erythronate + NAD+ <=> H+ + NADH + 2-Oxo-3-hydroxy-4-phosphobutanoate | cytosol | 1.1.1.290 | 1006003.3.peg.1946 or 1006003.3.peg.2617 | -
O-Phospho-4-hydroxy-L-threonine:2-oxoglutarate aminotransferase | L-glutamate(1-) + 2-Oxo-3-hydroxy-4-phosphobutanoate <=> 2-Oxoglutarate + O-Phospho-4-hydroxy-L-threonine | cytosol | 2.6.1.52 | 1006003.3.peg.1321 | -
4-Hydroxy-L-threonine synthase | H2O + O-Phospho-4-hydroxy-L-threonine => 4-Hydroxy-L-threonine + phosphate | cytosol | 4.2.3, 4.2.3.1 | g.23271.CDS.1083 | -
Pyridoxine 5-phosphate synthase | 1-deoxy-D-xylulose 5-phosphate + NAD+ + O-Phospho-4-hydroxy-L-threonine => CO2 + 2 H2O + H+ + NADH + Pyridoxine 5-phosphate + phosphate | cytosol | - | 1006003.3.peg.2026 | -
Pyridoxine 5-Phosphate Oxidase | O2 + Pyridoxine 5-phosphate => Hydrogen peroxide + Pyridoxal 5-phosphate | cytosol | - | g.23271.CDS.214 | -
pyridoxine 5-phosphate oxidase (anaerboic | NAD+ + Pyridoxine 5-phosphate => H+ + NADH + Pyridoxal 5-phosphate | cytosol | - | 1006003.3.peg.663 | -
NAD-dependent threonine 4-phosphate dehydrogenase | NAD+ + O-Phospho-4-hydroxy-L-threonine <=> 2-Amino-3-oxo-4-phosphonooxybutyrate + H+ + NADH | cytosol | - | ((g.23271.CDS.1595)) or ((g.23271.CDS.1595)) | -
4-hydroxythreonine-4-phosphate dehydrogenase | 2-Amino-3-oxo-4-phosphonooxybutyrate + H+ => 3-Amino-2-oxopropyl phosphate + CO2 | cytosol | - | g.23271.CDS.1595 | -
pyridoxine 5-phosphate synthase | 3-Amino-2-oxopropyl phosphate + 1-deoxy-D-xylulose 5-phosphate => 2 H2O + H+ + Pyridoxine 5-phosphate + phosphate | cytosol | - | g.23271.CDS.2498 | -
Pyridoxamine Kinase | ATP + Pyridoxamine => ADP + H+ + Pyridoxamine 5-phosphate | cytosol | 2.7.1.35 | ((g.23271.CDS.1974 or g.23271.CDS.2836 or g.23271.CDS.476)) or ((g.23271.CDS.1463)) | -
Pyridoxamine 5-Phosphate Oxidase | H2O + O2 + Pyridoxamine 5-phosphate => Hydrogen peroxide + Ammonium + Pyridoxal 5-phosphate | cytosol | - | 1006003.3.peg.663 | -
Pyridoxal Kinase | ATP + Pyridoxal => ADP + H+ + Pyridoxal 5-phosphate | cytosol | 2.7.1.35 | 1006003.3.peg.1172 or 1006003.3.peg.2167 or 1006003.3.peg.661 | -
Pyridoxine Kinase | ATP + Pyridoxine => ADP + H+ + Pyridoxine 5-phosphate | cytosol | 2.7.1.35 | ((g.23271.CDS.476 or g.23271.CDS.2836 or g.23271.CDS.1974)) or ((g.23271.CDS.1463)) | -

Subsystem: Vitamin B6 metabolism